A KEGG organism pathway
Organism: Alcaligenes faecalis ZD02 (Prokaryotes > Bacteria > Betaproteobacteria > Alcaligenes) (part 1 of 8)
The steps and any description are KEGG's general ones. This genome's genes are matched to them by orthology.

[Reaction sequence 1]
1) Acetyl-[acyl-carrier protein] + Malonyl-[acyl-carrier protein] <=> Acetoacetyl-[acp]. Acetyl-[acyl-carrier protein] + Malonyl-[acyl-carrier protein] <=> Acetoacetyl-[acp] + CO2 + Acyl-carrier protein (R04355, EC 2.3.1.179). Catalysed by 3-oxoacyl-[acyl-carrier-protein] synthase II: UZ73_03315.
2) Acetoacetyl-[acp] <=> (3R)-3-Hydroxybutanoyl-[acyl-carrier protein]. (3R)-3-Hydroxybutanoyl-[acyl-carrier protein] + NADP+ <=> Acetoacetyl-[acp] + NADPH + H+ (R04533, EC 1.1.1.100). Catalysed by 3-oxoacyl-[acyl-carrier protein] reductase: UZ73_00575, fabG (UZ73_03325), UZ73_05015, fabG (UZ73_06940), UZ73_10335, UZ73_11865, UZ73_16160, UZ73_16700, fabG (UZ73_18435).
3) (3R)-3-Hydroxybutanoyl-[acyl-carrier protein] <=> But-2-enoyl-[acyl-carrier protein]. (3R)-3-Hydroxybutanoyl-[acyl-carrier protein] <=> But-2-enoyl-[acyl-carrier protein] + H2O (R04428, EC 4.2.1.59). Catalysed by 3-hydroxyacyl-[acyl-carrier-protein] dehydratase: fabZ (UZ73_00390).
4) But-2-enoyl-[acyl-carrier protein] <=> Butyryl-[acp]. Butyryl-[acp] + NAD+ <=> But-2-enoyl-[acyl-carrier protein] + NADH + H+ (R04429, EC 1.3.1.9). Catalysed by enoyl-[acyl-carrier protein] reductase I: UZ73_14465; enoyl-[acyl-carrier protein] reductase II: UZ73_17320. Alternatively: Butyryl-[acp] + NADP+ <=> But-2-enoyl-[acyl-carrier protein] + NADPH + H+ (R04430, EC 1.3.1.10). Catalysed by enoyl-[acyl-carrier protein] reductase I: UZ73_14465.
5) Butyryl-[acp] + Malonyl-[acyl-carrier protein] <=> 3-Oxohexanoyl-[acp]. Butyryl-[acp] + Malonyl-[acyl-carrier protein] <=> 3-Oxohexanoyl-[acp] + CO2 + Acyl-carrier protein (R04952, EC 2.3.1.179). Catalysed by 3-oxoacyl-[acyl-carrier-protein] synthase II: UZ73_03315.
6) 3-Oxohexanoyl-[acp] <=> (3R)-3-Hydroxyhexanoyl-[acyl-carrier protein]. (3R)-3-Hydroxyhexanoyl-[acyl-carrier protein] + NADP+ <=> 3-Oxohexanoyl-[acp] + NADPH + H+ (R04953, EC 1.1.1.100). Catalysed by 3-oxoacyl-[acyl-carrier protein] reductase: UZ73_00575, fabG, UZ73_05015, UZ73_10335, UZ73_11865, UZ73_16160, UZ73_16700.
7) (3R)-3-Hydroxyhexanoyl-[acyl-carrier protein] <=> trans-Hex-2-enoyl-[acp]. (3R)-3-Hydroxyhexanoyl-[acyl-carrier protein] <=> trans-Hex-2-enoyl-[acp] + H2O (R04954, EC 4.2.1.59). Catalysed by 3-hydroxyacyl-[acyl-carrier-protein] dehydratase: fabZ.
8) trans-Hex-2-enoyl-[acp] <=> Hexanoyl-[acp]. Hexanoyl-[acp] + NAD+ <=> trans-Hex-2-enoyl-[acp] + NADH + H+ (R04955, EC 1.3.1.9). Catalysed by enoyl-[acyl-carrier protein] reductase I: UZ73_14465; enoyl-[acyl-carrier protein] reductase II: UZ73_17320. Alternatively: Hexanoyl-[acp] + NADP+ <=> trans-Hex-2-enoyl-[acp] + NADPH + H+ (R04956, EC 1.3.1.10). Catalysed by enoyl-[acyl-carrier protein] reductase I: UZ73_14465.
9) Hexanoyl-[acp] + Malonyl-[acyl-carrier protein] <=> 3-Oxooctanoyl-[acp]. Hexanoyl-[acp] + Malonyl-[acyl-carrier protein] <=> 3-Oxooctanoyl-[acp] + CO2 + Acyl-carrier protein (R04957, EC 2.3.1.179). Catalysed by 3-oxoacyl-[acyl-carrier-protein] synthase II: UZ73_03315.
10) 3-Oxooctanoyl-[acp] <=> (3R)-3-Hydroxyoctanoyl-[acyl-carrier protein]. (3R)-3-Hydroxyoctanoyl-[acyl-carrier protein] + NADP+ <=> 3-Oxooctanoyl-[acp] + NADPH + H+ (R04536, EC 1.1.1.100). Catalysed by 3-oxoacyl-[acyl-carrier protein] reductase: UZ73_00575, fabG, UZ73_05015, UZ73_10335, UZ73_11865, UZ73_16160, UZ73_16700.
11) (3R)-3-Hydroxyoctanoyl-[acyl-carrier protein] <=> trans-Oct-2-enoyl-[acp]. (3R)-3-Hydroxyoctanoyl-[acyl-carrier protein] <=> trans-Oct-2-enoyl-[acp] + H2O (R04537, EC 4.2.1.59). Catalysed by 3-hydroxyacyl-[acyl-carrier-protein] dehydratase: fabZ.
12) trans-Oct-2-enoyl-[acp] <=> Octanoyl-[acp]. Octanoyl-[acp] + NAD+ <=> trans-Oct-2-enoyl-[acp] + NADH + H+ (R04958, EC 1.3.1.9). Catalysed by enoyl-[acyl-carrier protein] reductase I: UZ73_14465; enoyl-[acyl-carrier protein] reductase II: UZ73_17320. Alternatively: Octanoyl-[acp] + NADP+ <=> trans-Oct-2-enoyl-[acp] + NADPH + H+ (R04959, EC 1.3.1.10). Catalysed by enoyl-[acyl-carrier protein] reductase I: UZ73_14465.
13) Octanoyl-[acp] + Malonyl-[acyl-carrier protein] <=> 3-Oxodecanoyl-[acp]. Octanoyl-[acp] + Malonyl-[acyl-carrier protein] <=> 3-Oxodecanoyl-[acp] + CO2 + Acyl-carrier protein (R04960, EC 2.3.1.179). Catalysed by 3-oxoacyl-[acyl-carrier-protein] synthase II: UZ73_03315.
14) 3-Oxodecanoyl-[acp] <=> (3R)-3-Hydroxydecanoyl-[acyl-carrier protein]. (3R)-3-Hydroxydecanoyl-[acyl-carrier protein] + NADP+ <=> 3-Oxodecanoyl-[acp] + NADPH (R04534, EC 1.1.1.100). Catalysed by 3-oxoacyl-[acyl-carrier protein] reductase: UZ73_00575, fabG, UZ73_05015, UZ73_10335, UZ73_11865, UZ73_16160, UZ73_16700.
15) (3R)-3-Hydroxydecanoyl-[acyl-carrier protein] <=> trans-Dec-2-enoyl-[acp]. (3R)-3-Hydroxydecanoyl-[acyl-carrier protein] <=> trans-Dec-2-enoyl-[acp] + H2O (R04535, EC 4.2.1.59). Catalysed by 3-hydroxyacyl-[acyl-carrier-protein] dehydratase: fabZ.
16) trans-Dec-2-enoyl-[acp] <=> Decanoyl-[acp]. Decanoyl-[acp] + NAD+ <=> trans-Dec-2-enoyl-[acp] + NADH + H+ (R04961, EC 1.3.1.9). Catalysed by enoyl-[acyl-carrier protein] reductase I: UZ73_14465; enoyl-[acyl-carrier protein] reductase II: UZ73_17320. Alternatively: Decanoyl-[acp] + NADP+ <=> trans-Dec-2-enoyl-[acp] + NADPH + H+ (R04962, EC 1.3.1.10). Catalysed by enoyl-[acyl-carrier protein] reductase I: UZ73_14465.
17) Decanoyl-[acp] + Malonyl-[acyl-carrier protein] <=> 3-Oxododecanoyl-[acp]. Decanoyl-[acp] + Malonyl-[acyl-carrier protein] <=> 3-Oxododecanoyl-[acp] + CO2 + Acyl-carrier protein (R04963, EC 2.3.1.179). Catalysed by 3-oxoacyl-[acyl-carrier-protein] synthase II: UZ73_03315.
18) 3-Oxododecanoyl-[acp] <=> (3R)-3-Hydroxydodecanoyl-[acyl-carrier protein]. (3R)-3-Hydroxydodecanoyl-[acyl-carrier protein] + NADP+ <=> 3-Oxododecanoyl-[acp] + NADPH + H+ (R04964, EC 1.1.1.100). Catalysed by 3-oxoacyl-[acyl-carrier protein] reductase: UZ73_00575, fabG, UZ73_05015, UZ73_10335, UZ73_11865, UZ73_16160, UZ73_16700.
19) (3R)-3-Hydroxydodecanoyl-[acyl-carrier protein] <=> trans-Dodec-2-enoyl-[acp]. (3R)-3-Hydroxydodecanoyl-[acyl-carrier protein] <=> trans-Dodec-2-enoyl-[acp] + H2O (R04965, EC 4.2.1.59). Catalysed by 3-hydroxyacyl-[acyl-carrier-protein] dehydratase: fabZ.
20) trans-Dodec-2-enoyl-[acp] <=> Dodecanoyl-[acyl-carrier protein]. Dodecanoyl-[acyl-carrier protein] + NAD+ <=> trans-Dodec-2-enoyl-[acp] + NADH + H+ (R04724, EC 1.3.1.9). Catalysed by enoyl-[acyl-carrier protein] reductase I: UZ73_14465; enoyl-[acyl-carrier protein] reductase II: UZ73_17320. Alternatively: Dodecanoyl-[acyl-carrier protein] + NADP+ <=> trans-Dodec-2-enoyl-[acp] + NADPH + H+ (R04725, EC 1.3.1.10). Catalysed by enoyl-[acyl-carrier protein] reductase I: UZ73_14465.
21) Dodecanoyl-[acyl-carrier protein] + Malonyl-[acyl-carrier protein] <=> 3-Oxotetradecanoyl-[acp]. Dodecanoyl-[acyl-carrier protein] + Malonyl-[acyl-carrier protein] <=> 3-Oxotetradecanoyl-[acp] + CO2 + Acyl-carrier protein (R04726, EC 2.3.1.179). Catalysed by 3-oxoacyl-[acyl-carrier-protein] synthase II: UZ73_03315.
22) 3-Oxotetradecanoyl-[acp] <=> (3R)-3-Hydroxytetradecanoyl-[acyl-carrier protein]. (3R)-3-Hydroxytetradecanoyl-[acyl-carrier protein] + NADP+ <=> 3-Oxotetradecanoyl-[acp] + NADPH + H+ (R04566, EC 1.1.1.100). Catalysed by 3-oxoacyl-[acyl-carrier protein] reductase: UZ73_00575, fabG, UZ73_05015, UZ73_10335, UZ73_11865, UZ73_16160, UZ73_16700.
23) (3R)-3-Hydroxytetradecanoyl-[acyl-carrier protein] <=> trans-Tetradec-2-enoyl-[acp]. (3R)-3-Hydroxytetradecanoyl-[acyl-carrier protein] <=> trans-Tetradec-2-enoyl-[acp] + H2O (R04568, EC 4.2.1.59). Catalysed by 3-hydroxyacyl-[acyl-carrier-protein] dehydratase: fabZ.
24) trans-Tetradec-2-enoyl-[acp] <=> Tetradecanoyl-[acp]. Tetradecanoyl-[acp] + NAD+ <=> trans-Tetradec-2-enoyl-[acp] + NADH + H+ (R04966, EC 1.3.1.9). Catalysed by enoyl-[acyl-carrier protein] reductase I: UZ73_14465; enoyl-[acyl-carrier protein] reductase II: UZ73_17320. Alternatively: Tetradecanoyl-[acp] + NADP+ <=> trans-Tetradec-2-enoyl-[acp] + NADPH + H+ (R04967, EC 1.3.1.10). Catalysed by enoyl-[acyl-carrier protein] reductase I: UZ73_14465.
25) Tetradecanoyl-[acp] + Malonyl-[acyl-carrier protein] <=> 3-Oxohexadecanoyl-[acp]. Tetradecanoyl-[acp] + Malonyl-[acyl-carrier protein] <=> 3-Oxohexadecanoyl-[acp] + CO2 + Acyl-carrier protein (R04968, EC 2.3.1.179). Catalysed by 3-oxoacyl-[acyl-carrier-protein] synthase II: UZ73_03315.
26) 3-Oxohexadecanoyl-[acp] <=> (3R)-3-Hydroxypalmitoyl-[acyl-carrier protein]. (3R)-3-Hydroxypalmitoyl-[acyl-carrier protein] + NADP+ <=> 3-Oxohexadecanoyl-[acp] + NADPH + H+ (R04543, EC 1.1.1.100). Catalysed by 3-oxoacyl-[acyl-carrier protein] reductase: UZ73_00575, fabG, UZ73_05015, UZ73_10335, UZ73_11865, UZ73_16160, UZ73_16700.
27) (3R)-3-Hydroxypalmitoyl-[acyl-carrier protein] <=> trans-Hexadec-2-enoyl-[acp]. (3R)-3-Hydroxypalmitoyl-[acyl-carrier protein] <=> trans-Hexadec-2-enoyl-[acp] + H2O (R04544, EC 4.2.1.59). Catalysed by 3-hydroxyacyl-[acyl-carrier-protein] dehydratase: fabZ.
28) trans-Hexadec-2-enoyl-[acp] <=> Hexadecanoyl-[acp]. Hexadecanoyl-[acp] + NAD+ <=> trans-Hexadec-2-enoyl-[acp] + NADH + H+ (R04969, EC 1.3.1.9). Catalysed by enoyl-[acyl-carrier protein] reductase I: UZ73_14465; enoyl-[acyl-carrier protein] reductase II: UZ73_17320. Alternatively: Hexadecanoyl-[acp] + NADP+ <=> trans-Hexadec-2-enoyl-[acp] + NADPH + H+ (R04970, EC 1.3.1.10). Catalysed by enoyl-[acyl-carrier protein] reductase I: UZ73_14465.

[Reaction sequence 2]
1) Palmitoyl-CoA <=> trans-Hexadec-2-enoyl-CoA. Palmitoyl-CoA + FAD <=> trans-Hexadec-2-enoyl-CoA + FADH2 (R01279, EC 1.3.8.7, 1.3.99.-). Catalysed by acyl-CoA dehydrogenase: UZ73_17455; acyl-CoA dehydrogenase: UZ73_11115.
2) trans-Hexadec-2-enoyl-CoA <=> (S)-3-Hydroxyhexadecanoyl-CoA. (S)-3-Hydroxyhexadecanoyl-CoA <=> trans-Hexadec-2-enoyl-CoA + H2O (R04738, EC 4.2.1.17). Catalysed by enoyl-CoA hydratase: UZ73_12825; 3-hydroxyacyl-CoA dehydrogenase / enoyl-CoA hydratase / 3-hydroxybutyryl-CoA epimerase: UZ73_11105.
3) (S)-3-Hydroxyhexadecanoyl-CoA <=> 3-Oxopalmitoyl-CoA. (S)-3-Hydroxyhexadecanoyl-CoA + NAD+ <=> 3-Oxopalmitoyl-CoA + NADH + H+ (R04737, EC 1.1.1.35). Catalysed by 3-hydroxyacyl-CoA dehydrogenase / enoyl-CoA hydratase / 3-hydroxybutyryl-CoA epimerase: UZ73_11105; 3-hydroxyacyl-CoA dehydrogenase: UZ73_12195.
4) 3-Oxopalmitoyl-CoA <=> Tetradecanoyl-CoA + Acetyl-CoA. Tetradecanoyl-CoA + Acetyl-CoA <=> CoA + 3-Oxopalmitoyl-CoA (R03991, EC 2.3.1.16). Catalysed by acetyl-CoA acyltransferase: UZ73_12200.
5) Tetradecanoyl-CoA <=> trans-Tetradec-2-enoyl-CoA. Tetradecanoyl-CoA + FAD <=> trans-Tetradec-2-enoyl-CoA + FADH2 (R03990, EC 1.3.8.7, 1.3.99.-). Catalysed by acyl-CoA dehydrogenase: UZ73_17455; acyl-CoA dehydrogenase: UZ73_11115.
6) trans-Tetradec-2-enoyl-CoA <=> (S)-3-Hydroxytetradecanoyl-CoA. (S)-3-Hydroxytetradecanoyl-CoA <=> trans-Tetradec-2-enoyl-CoA + H2O (R04740, EC 4.2.1.17). Catalysed by enoyl-CoA hydratase: UZ73_12825; 3-hydroxyacyl-CoA dehydrogenase / enoyl-CoA hydratase / 3-hydroxybutyryl-CoA epimerase: UZ73_11105.
7) (S)-3-Hydroxytetradecanoyl-CoA <=> 3-Oxotetradecanoyl-CoA. (S)-3-Hydroxytetradecanoyl-CoA + NAD+ <=> 3-Oxotetradecanoyl-CoA + NADH (R04739, EC 1.1.1.35). Catalysed by 3-hydroxyacyl-CoA dehydrogenase / enoyl-CoA hydratase / 3-hydroxybutyryl-CoA epimerase: UZ73_11105; 3-hydroxyacyl-CoA dehydrogenase: UZ73_12195.
8) 3-Oxotetradecanoyl-CoA <=> Lauroyl-CoA + Acetyl-CoA. Lauroyl-CoA + Acetyl-CoA <=> CoA + 3-Oxotetradecanoyl-CoA (R03858, EC 2.3.1.16). Catalysed by acetyl-CoA acyltransferase: UZ73_12200.
9) Lauroyl-CoA <=> 2-trans-Dodecenoyl-CoA. Lauroyl-CoA + FAD <=> 2-trans-Dodecenoyl-CoA + FADH2 (R03857, EC 1.3.8.7, 1.3.99.-). Catalysed by acyl-CoA dehydrogenase: UZ73_17455; acyl-CoA dehydrogenase: UZ73_11115.
10) 2-trans-Dodecenoyl-CoA <=> (S)-3-Hydroxydodecanoyl-CoA. (S)-3-Hydroxydodecanoyl-CoA <=> 2-trans-Dodecenoyl-CoA + H2O (R04170, EC 4.2.1.17). Catalysed by enoyl-CoA hydratase: UZ73_12825; 3-hydroxyacyl-CoA dehydrogenase / enoyl-CoA hydratase / 3-hydroxybutyryl-CoA epimerase: UZ73_11105.
11) (S)-3-Hydroxydodecanoyl-CoA <=> 3-Oxododecanoyl-CoA. (S)-3-Hydroxydodecanoyl-CoA + NAD+ <=> 3-Oxododecanoyl-CoA + NADH + H+ (R04741, EC 1.1.1.35). Catalysed by 3-hydroxyacyl-CoA dehydrogenase / enoyl-CoA hydratase / 3-hydroxybutyryl-CoA epimerase: UZ73_11105; 3-hydroxyacyl-CoA dehydrogenase: UZ73_12195.
12) 3-Oxododecanoyl-CoA <=> Decanoyl-CoA + Acetyl-CoA. Decanoyl-CoA + Acetyl-CoA <=> CoA + 3-Oxododecanoyl-CoA (R04742, EC 2.3.1.16). Catalysed by acetyl-CoA acyltransferase: UZ73_12200.
13) Decanoyl-CoA <=> trans-Dec-2-enoyl-CoA. Decanoyl-CoA + FAD <=> trans-Dec-2-enoyl-CoA + FADH2 (R04754, EC 1.3.8.7, 1.3.99.-). Catalysed by acyl-CoA dehydrogenase: UZ73_17455; acyl-CoA dehydrogenase: UZ73_11115.
14) trans-Dec-2-enoyl-CoA <=> (S)-Hydroxydecanoyl-CoA. (S)-Hydroxydecanoyl-CoA <=> trans-Dec-2-enoyl-CoA + H2O (R04744, EC 4.2.1.17). Catalysed by enoyl-CoA hydratase: UZ73_12825; 3-hydroxyacyl-CoA dehydrogenase / enoyl-CoA hydratase / 3-hydroxybutyryl-CoA epimerase: UZ73_11105.
15) (S)-Hydroxydecanoyl-CoA <=> 3-Oxodecanoyl-CoA. (S)-Hydroxydecanoyl-CoA + NAD+ <=> 3-Oxodecanoyl-CoA + NADH + H+ (R04743, EC 1.1.1.35). Catalysed by 3-hydroxyacyl-CoA dehydrogenase: UZ73_12195.
16) 3-Oxodecanoyl-CoA <=> Octanoyl-CoA + Acetyl-CoA. Octanoyl-CoA + Acetyl-CoA <=> CoA + 3-Oxodecanoyl-CoA (R03778, EC 2.3.1.16). Catalysed by acetyl-CoA acyltransferase: UZ73_12200.
17) Octanoyl-CoA <=> trans-Oct-2-enoyl-CoA. Octanoyl-CoA + FAD <=> trans-Oct-2-enoyl-CoA + FADH2 (R03777, EC 1.3.8.7, 1.3.99.-). Catalysed by acyl-CoA dehydrogenase: UZ73_17455; acyl-CoA dehydrogenase: UZ73_11115.
18) trans-Oct-2-enoyl-CoA <=> (S)-3-Hydroxyoctanoyl-CoA. (S)-3-Hydroxyoctanoyl-CoA <=> trans-Oct-2-enoyl-CoA + H2O (R04746, EC 4.2.1.17). Catalysed by enoyl-CoA hydratase: UZ73_12825; 3-hydroxyacyl-CoA dehydrogenase / enoyl-CoA hydratase / 3-hydroxybutyryl-CoA epimerase: UZ73_11105.
19) (S)-3-Hydroxyoctanoyl-CoA <=> 3-Oxooctanoyl-CoA. (S)-3-Hydroxyoctanoyl-CoA + NAD+ <=> 3-Oxooctanoyl-CoA + NADH + H+ (R04745, EC 1.1.1.35). Catalysed by 3-hydroxyacyl-CoA dehydrogenase / enoyl-CoA hydratase / 3-hydroxybutyryl-CoA epimerase: UZ73_11105; 3-hydroxyacyl-CoA dehydrogenase: UZ73_12195.
20) 3-Oxooctanoyl-CoA <=> Hexanoyl-CoA + Acetyl-CoA. Hexanoyl-CoA + Acetyl-CoA <=> CoA + 3-Oxooctanoyl-CoA (R04747, EC 2.3.1.16). Catalysed by acetyl-CoA acyltransferase: UZ73_12200.
21) Hexanoyl-CoA <=> trans-Hex-2-enoyl-CoA. Hexanoyl-CoA + FAD <=> trans-Hex-2-enoyl-CoA + FADH2 (R04751, EC 1.3.8.7, 1.3.99.-). Catalysed by acyl-CoA dehydrogenase: UZ73_17455; acyl-CoA dehydrogenase: UZ73_11115.
22) trans-Hex-2-enoyl-CoA <=> (S)-Hydroxyhexanoyl-CoA. (S)-Hydroxyhexanoyl-CoA <=> trans-Hex-2-enoyl-CoA + H2O (R04749, EC 4.2.1.17). Catalysed by enoyl-CoA hydratase: UZ73_12825; 3-hydroxyacyl-CoA dehydrogenase / enoyl-CoA hydratase / 3-hydroxybutyryl-CoA epimerase: UZ73_11105.
23) (S)-Hydroxyhexanoyl-CoA <=> 3-Oxohexanoyl-CoA. (S)-Hydroxyhexanoyl-CoA + NAD+ <=> 3-Oxohexanoyl-CoA + NADH + H+ (R04748, EC 1.1.1.35). Catalysed by 3-hydroxyacyl-CoA dehydrogenase / enoyl-CoA hydratase / 3-hydroxybutyryl-CoA epimerase: UZ73_11105; 3-hydroxyacyl-CoA dehydrogenase: UZ73_12195.
24) 3-Oxohexanoyl-CoA <=> Butanoyl-CoA + Acetyl-CoA. Acetyl-CoA + Butanoyl-CoA <=> CoA + 3-Oxohexanoyl-CoA (R01177, EC 2.3.1.16, 2.3.1.9). Catalysed by acetyl-CoA C-acetyltransferase: UZ73_00660, UZ73_00665, UZ73_04355, UZ73_05530, UZ73_09980, UZ73_11110; acetyl-CoA acyltransferase: UZ73_12200.
25) Butanoyl-CoA <=> Crotonoyl-CoA. Butanoyl-CoA + FAD <=> FADH2 + Crotonoyl-CoA (R01175, EC 1.3.8.7, 1.3.99.-). Catalysed by acyl-CoA dehydrogenase: UZ73_17455; acyl-CoA dehydrogenase: UZ73_11115.
26) Crotonoyl-CoA <=> (S)-3-Hydroxybutanoyl-CoA. (S)-3-Hydroxybutanoyl-CoA <=> Crotonoyl-CoA + H2O (R03026, EC 4.2.1.150, 4.2.1.17). Catalysed by enoyl-CoA hydratase: UZ73_12825; short-chain-enoyl-CoA hydratase: UZ73_10510; 3-hydroxyacyl-CoA dehydrogenase / enoyl-CoA hydratase / 3-hydroxybutyryl-CoA epimerase: UZ73_11105.
27) (S)-3-Hydroxybutanoyl-CoA <=> Acetoacetyl-CoA. (S)-3-Hydroxybutanoyl-CoA + NAD+ <=> Acetoacetyl-CoA + NADH + H+ (R01975, EC 1.1.1.35). Catalysed by 3-hydroxyacyl-CoA dehydrogenase / enoyl-CoA hydratase / 3-hydroxybutyryl-CoA epimerase: UZ73_11105; 3-hydroxyacyl-CoA dehydrogenase: UZ73_12195.
28) Acetoacetyl-CoA <=> Acetyl-CoA. 2 Acetyl-CoA <=> CoA + Acetoacetyl-CoA (R00238, EC 2.3.1.16, 2.3.1.9). Catalysed by acetyl-CoA C-acetyltransferase: UZ73_00660, UZ73_00665, UZ73_04355, UZ73_05530, UZ73_09980, UZ73_11110; acetyl-CoA acyltransferase: UZ73_12200.

[Reaction sequence 3]
1) Acetyl-CoA + Oxaloacetate <=> Citrate. Citrate + CoA <=> Acetyl-CoA + H2O + Oxaloacetate (R00351, EC 2.3.3.1, 2.3.3.5). Catalysed by citrate synthase: gltA (UZ73_05405); 2-methylcitrate synthase: UZ73_05465.
2) Citrate <=> Isocitrate. Citrate <=> cis-Aconitate + H2O (R01325, EC 4.2.1.3). Catalysed by aconitate hydratase 2 / 2-methylisocitrate dehydratase: UZ73_05480; aconitate hydratase A / 2-methylisocitrate dehydratase: acnA (UZ73_11915), UZ73_16120. Then: Isocitrate <=> cis-Aconitate + H2O (R01900, EC 4.2.1.3). Catalysed by aconitate hydratase 2 / 2-methylisocitrate dehydratase: UZ73_05480; aconitate hydratase A / 2-methylisocitrate dehydratase: acnA, UZ73_16120. Alternatively: Citrate <=> Isocitrate (R01324, EC 4.2.1.3). Catalysed by aconitate hydratase 2 / 2-methylisocitrate dehydratase: UZ73_05480; aconitate hydratase A / 2-methylisocitrate dehydratase: acnA, UZ73_16120.
3) Isocitrate <=> 2-Oxoglutarate. Isocitrate + NADP+ <=> Oxalosuccinate + NADPH + H+ (R01899, EC 1.1.1.42). Catalysed by isocitrate dehydrogenase: UZ73_03810. Then: Oxalosuccinate <=> 2-Oxoglutarate + CO2 (R00268, EC 1.1.1.42). Catalysed by isocitrate dehydrogenase: UZ73_03810. Alternatively: Isocitrate + NADP+ <=> 2-Oxoglutarate + CO2 + NADPH + H+ (R00267, EC 1.1.1.42). Catalysed by isocitrate dehydrogenase: UZ73_03810.
4) 2-Oxoglutarate + Enzyme N6-(lipoyl)lysine => [Dihydrolipoyllysine-residue succinyltransferase] S-succinyldihydrolipoyllysine. 2-Oxoglutarate + Thiamin diphosphate <=> 3-Carboxy-1-hydroxypropyl-ThPP + CO2 (R00621, EC 1.2.4.2). Catalysed by 2-oxoglutarate dehydrogenase E1 component: sucA (UZ73_05380). Then: 3-Carboxy-1-hydroxypropyl-ThPP + Enzyme N6-(lipoyl)lysine <=> [Dihydrolipoyllysine-residue succinyltransferase] S-succinyldihydrolipoyllysine + Thiamin diphosphate (R03316, EC 1.2.4.2). Catalysed by 2-oxoglutarate dehydrogenase E1 component: sucA. Alternatively: 2-Oxoglutarate + Enzyme N6-(lipoyl)lysine <=> [Dihydrolipoyllysine-residue succinyltransferase] S-succinyldihydrolipoyllysine + CO2 (R01700, EC 1.2.4.2). Catalysed by 2-oxoglutarate dehydrogenase E1 component: sucA.
5) [Dihydrolipoyllysine-residue succinyltransferase] S-succinyldihydrolipoyllysine => Succinyl-CoA + Enzyme N6-(dihydrolipoyl)lysine. Succinyl-CoA + Enzyme N6-(dihydrolipoyl)lysine <=> CoA + [Dihydrolipoyllysine-residue succinyltransferase] S-succinyldihydrolipoyllysine (R02570, EC 2.3.1.61). Catalysed by 2-oxoglutarate dehydrogenase E2 component (dihydrolipoamide succinyltransferase): UZ73_05375.
6) Enzyme N6-(dihydrolipoyl)lysine <=> Enzyme N6-(lipoyl)lysine. Enzyme N6-(dihydrolipoyl)lysine + NAD+ <=> Enzyme N6-(lipoyl)lysine + NADH + H+ (R07618, EC 1.8.1.4). Catalysed by dihydrolipoyl dehydrogenase: UZ73_00495, UZ73_00545, UZ73_05370.
7) Succinyl-CoA <=> Succinate. ATP + Succinate + CoA <=> ADP + Orthophosphate + Succinyl-CoA (R00405, EC 6.2.1.5). Catalysed by succinyl-CoA synthetase alpha subunit: UZ73_01265; succinyl-CoA synthetase beta subunit: sucC (UZ73_01270). Alternatively: Succinyl-CoA + Acetate <=> Acetyl-CoA + Succinate (R10343, EC 2.8.3.18). Catalysed by succinyl-CoA:acetate CoA-transferase: UZ73_15005.
8) Succinate <=> Fumarate. Quinone + Succinate <=> Hydroquinone + Fumarate (R02164, EC 1.3.5.1). Catalysed by succinate dehydrogenase flavoprotein subunit: UZ73_05420; succinate dehydrogenase iron-sulfur subunit: sdhB (UZ73_05415); succinate dehydrogenase cytochrome b subunit: UZ73_05430; succinate dehydrogenase membrane anchor subunit: UZ73_05425.
9) Fumarate <=> (S)-Malate. (S)-Malate <=> Fumarate + H2O (R01082, EC 4.2.1.2). Catalysed by fumarate hydratase, class I: UZ73_06505; fumarate hydratase, class II: fumC (UZ73_18725).
10) (S)-Malate <=> Oxaloacetate. (S)-Malate + NAD+ <=> Oxaloacetate + NADH + H+ (R00342, EC 1.1.1.37). Catalysed by malate dehydrogenase: UZ73_05440.

[Reaction sequence 4]
1) 5-Phospho-alpha-D-ribose 1-diphosphate + L-Glutamine <=> 5-Phosphoribosylamine. 5-Phosphoribosylamine + Diphosphate + L-Glutamate <=> L-Glutamine + 5-Phospho-alpha-D-ribose 1-diphosphate + H2O (R01072, EC 2.4.2.14). Catalysed by amidophosphoribosyltransferase: UZ73_00475.
2) 5-Phosphoribosylamine <=> 5'-Phosphoribosylglycinamide. ATP + 5-Phosphoribosylamine + Glycine <=> ADP + Orthophosphate + 5'-Phosphoribosylglycinamide (R04144, EC 6.3.4.13). Catalysed by phosphoribosylamine---glycine ligase: UZ73_02930.
3) 5'-Phosphoribosylglycinamide <=> 5'-Phosphoribosyl-N-formylglycinamide. 10-Formyltetrahydrofolate + 5'-Phosphoribosylglycinamide <=> Tetrahydrofolate + 5'-Phosphoribosyl-N-formylglycinamide (R04325, EC 2.1.2.2). Catalysed by phosphoribosylglycinamide formyltransferase 1: UZ73_16740. Alternatively: Formate + ATP + 5'-Phosphoribosylglycinamide <=> ADP + Orthophosphate + 5'-Phosphoribosyl-N-formylglycinamide (R06974, EC 6.3.1.21). Catalysed by phosphoribosylglycinamide formyltransferase 2: UZ73_18835.
4) 5'-Phosphoribosyl-N-formylglycinamide <=> 2-(Formamido)-N1-(5'-phosphoribosyl)acetamidine. ATP + 5'-Phosphoribosyl-N-formylglycinamide + L-Glutamine + H2O <=> ADP + Orthophosphate + 2-(Formamido)-N1-(5'-phosphoribosyl)acetamidine + L-Glutamate (R04463, EC 6.3.5.3). Catalysed by phosphoribosylformylglycinamidine synthase: UZ73_17080.
5) 2-(Formamido)-N1-(5'-phosphoribosyl)acetamidine <=> Aminoimidazole ribotide. ATP + 2-(Formamido)-N1-(5'-phosphoribosyl)acetamidine <=> ADP + Orthophosphate + Aminoimidazole ribotide (R04208, EC 6.3.3.1). Catalysed by phosphoribosylformylglycinamidine cyclo-ligase: UZ73_06450.
6) Aminoimidazole ribotide <=> 5-Carboxyamino-1-(5-phospho-D-ribosyl)imidazole. ATP + Aminoimidazole ribotide + HCO3- <=> ADP + Orthophosphate + 5-Carboxyamino-1-(5-phospho-D-ribosyl)imidazole (R07404, EC 6.3.4.18). Catalysed by 5-(carboxyamino)imidazole ribonucleotide synthase: UZ73_06915.
7) 5-Carboxyamino-1-(5-phospho-D-ribosyl)imidazole <=> 1-(5-Phospho-D-ribosyl)-5-amino-4-imidazolecarboxylate (R07405, EC 5.4.99.18). Catalysed by 5-(carboxyamino)imidazole ribonucleotide mutase: UZ73_06920.
8) 1-(5-Phospho-D-ribosyl)-5-amino-4-imidazolecarboxylate <=> 1-(5'-Phosphoribosyl)-5-amino-4-(N-succinocarboxamide)-imidazole. ATP + 1-(5-Phospho-D-ribosyl)-5-amino-4-imidazolecarboxylate + L-Aspartate <=> ADP + Orthophosphate + 1-(5'-Phosphoribosyl)-5-amino-4-(N-succinocarboxamide)-imidazole (R04591, EC 6.3.2.6). Catalysed by phosphoribosylaminoimidazole-succinocarboxamide synthase: UZ73_06925.
9) 1-(5'-Phosphoribosyl)-5-amino-4-(N-succinocarboxamide)-imidazole <=> 1-(5'-Phosphoribosyl)-5-amino-4-imidazolecarboxamide. 1-(5'-Phosphoribosyl)-5-amino-4-(N-succinocarboxamide)-imidazole <=> Fumarate + 1-(5'-Phosphoribosyl)-5-amino-4-imidazolecarboxamide (R04559, EC 4.3.2.2). Catalysed by adenylosuccinate lyase: UZ73_02715.
10) 1-(5'-Phosphoribosyl)-5-amino-4-imidazolecarboxamide <=> 1-(5'-Phosphoribosyl)-5-formamido-4-imidazolecarboxamide. 10-Formyltetrahydrofolate + 1-(5'-Phosphoribosyl)-5-amino-4-imidazolecarboxamide <=> Tetrahydrofolate + 1-(5'-Phosphoribosyl)-5-formamido-4-imidazolecarboxamide (R04560, EC 2.1.2.3). Catalysed by phosphoribosylaminoimidazolecarboxamide formyltransferase / IMP cyclohydrolase: purH (UZ73_04790).
11) 1-(5'-Phosphoribosyl)-5-formamido-4-imidazolecarboxamide <=> IMP. IMP + H2O <=> 1-(5'-Phosphoribosyl)-5-formamido-4-imidazolecarboxamide (R01127, EC 3.5.4.10). Catalysed by phosphoribosylaminoimidazolecarboxamide formyltransferase / IMP cyclohydrolase: purH.

[Reaction sequence 5]
1) Pyruvate <=> (S)-2-Acetolactate. (S)-2-Acetolactate + CO2 <=> 2 Pyruvate (R00226, EC 2.2.1.6). Catalysed by acetolactate synthase I/II/III large subunit: UZ73_02785, UZ73_03700, UZ73_10035; acetolactate synthase I/III small subunit: UZ73_03695.
2) (S)-2-Acetolactate <=> 3-Hydroxy-3-methyl-2-oxobutanoic acid (R05071, EC 1.1.1.86). Catalysed by ketol-acid reductoisomerase: UZ73_03690, UZ73_10570.
3) 3-Hydroxy-3-methyl-2-oxobutanoic acid => (R)-2,3-Dihydroxy-3-methylbutanoate. (R)-2,3-Dihydroxy-3-methylbutanoate + NADP+ <=> 3-Hydroxy-3-methyl-2-oxobutanoic acid + NADPH + H+ (R04440, EC 1.1.1.86). Catalysed by ketol-acid reductoisomerase: UZ73_03690, UZ73_10570.
Alternative to steps 2-3: (S)-2-Acetolactate => (R)-2,3-Dihydroxy-3-methylbutanoate. (R)-2,3-Dihydroxy-3-methylbutanoate + NADP+ <=> (S)-2-Acetolactate + NADPH + H+ (R04439, EC 1.1.1.86). Catalysed by ketol-acid reductoisomerase: UZ73_03690, UZ73_10570.
4) (R)-2,3-Dihydroxy-3-methylbutanoate <=> 3-Methyl-2-oxobutanoic acid. (R)-2,3-Dihydroxy-3-methylbutanoate <=> 3-Methyl-2-oxobutanoic acid + H2O (R04441, EC 4.2.1.9). Catalysed by dihydroxy-acid dehydratase: UZ73_08525, UZ73_11965.
5) 3-Methyl-2-oxobutanoic acid <=> L-Valine. L-Valine + 2-Oxoglutarate <=> 3-Methyl-2-oxobutanoic acid + L-Glutamate (R01214, EC 2.6.1.42). Catalysed by branched-chain amino acid aminotransferase: UZ73_09020.
6) New starting compound: 2-Oxobutanoate <=> (S)-2-Aceto-2-hydroxybutanoate. Pyruvate + 2-Oxobutanoate <=> (S)-2-Aceto-2-hydroxybutanoate + CO2 (R08648, EC 2.2.1.6). Catalysed by acetolactate synthase I/II/III large subunit: UZ73_02785, UZ73_03700, UZ73_10035; acetolactate synthase I/III small subunit: UZ73_03695.
7) (S)-2-Aceto-2-hydroxybutanoate <=> (R)-3-Hydroxy-3-methyl-2-oxopentanoate (R05069, EC 1.1.1.86). Catalysed by ketol-acid reductoisomerase: UZ73_03690, UZ73_10570.
8) (R)-3-Hydroxy-3-methyl-2-oxopentanoate => (R)-2,3-Dihydroxy-3-methylpentanoate. (R)-2,3-Dihydroxy-3-methylpentanoate + NADP+ <=> (R)-3-Hydroxy-3-methyl-2-oxopentanoate + NADPH + H+ (R05068, EC 1.1.1.86). Catalysed by ketol-acid reductoisomerase: UZ73_03690, UZ73_10570.
9) (R)-2,3-Dihydroxy-3-methylpentanoate <=> (S)-3-Methyl-2-oxopentanoic acid. (R)-2,3-Dihydroxy-3-methylpentanoate <=> (S)-3-Methyl-2-oxopentanoic acid + H2O (R05070, EC 4.2.1.9). Catalysed by dihydroxy-acid dehydratase: UZ73_08525, UZ73_11965.
10) (S)-3-Methyl-2-oxopentanoic acid <=> L-Isoleucine. L-Isoleucine + 2-Oxoglutarate <=> (S)-3-Methyl-2-oxopentanoic acid + L-Glutamate (R02199, EC 2.6.1.42). Catalysed by branched-chain amino acid aminotransferase: UZ73_09020.

[Reaction sequence 6]
1) L-Glutamate <=> L-Glutamyl-tRNA(Glu). tRNA(Glu) + L-Glutamate + ATP <=> L-Glutamyl-tRNA(Glu) + Diphosphate + AMP (R05578, EC 6.1.1.17). Catalysed by glutamyl-tRNA synthetase: UZ73_13865.
2) L-Glutamyl-tRNA(Glu) <=> (S)-4-Amino-5-oxopentanoate. L-Glutamyl-tRNA(Glu) + NADPH + H+ <=> (S)-4-Amino-5-oxopentanoate + tRNA(Glu) + NADP+ (R04109, EC 1.2.1.70). Catalysed by glutamyl-tRNA reductase: UZ73_12785.
3) (S)-4-Amino-5-oxopentanoate <=> 5-Aminolevulinate. 5-Aminolevulinate <=> (S)-4-Amino-5-oxopentanoate (R02272, EC 5.4.3.8). Catalysed by glutamate-1-semialdehyde 2,1-aminomutase: UZ73_13675.
4) 5-Aminolevulinate <=> Porphobilinogen. 2 5-Aminolevulinate <=> Porphobilinogen + 2 H2O (R00036, EC 4.2.1.24). Catalysed by porphobilinogen synthase: UZ73_11285.
5) Porphobilinogen <=> Hydroxymethylbilane. 4 Porphobilinogen + H2O <=> Hydroxymethylbilane + 4 Ammonia (R00084, EC 2.5.1.61). Catalysed by hydroxymethylbilane synthase: UZ73_01255.
6) Hydroxymethylbilane <=> Uroporphyrinogen III. Hydroxymethylbilane <=> Uroporphyrinogen III + H2O (R03165, EC 4.2.1.75). Catalysed by uroporphyrinogen-III synthase: UZ73_01250.
7) Uroporphyrinogen III <=> Coproporphyrinogen III. Uroporphyrinogen III <=> Coproporphyrinogen III + 4 CO2 (R03197, EC 4.1.1.37). Catalysed by uroporphyrinogen decarboxylase: UZ73_08855.
8) Coproporphyrinogen III <=> Protoporphyrinogen IX. Coproporphyrinogen III + Oxygen <=> Protoporphyrinogen IX + 2 CO2 + 2 H2O (R03220, EC 1.3.3.3). Catalysed by coproporphyrinogen III oxidase: UZ73_02935. Alternatively: Coproporphyrinogen III + 2 S-Adenosyl-L-methionine <=> Protoporphyrinogen IX + 2 CO2 + 2 L-Methionine + 2 5'-Deoxyadenosine (R06895, EC 1.3.98.3). Catalysed by oxygen-independent coproporphyrinogen III oxidase: UZ73_01385.
9) Protoporphyrinogen IX <=> Protoporphyrin. Protoporphyrinogen IX + 3 Acceptor <=> Protoporphyrin + 3 Reduced acceptor (R12605, EC 1.3.99.-). Catalysed by protoporphyrinogen IX oxidase: UZ73_03100.
10) Protoporphyrin <=> Heme. Protoporphyrin + Fe2+ <=> Heme + 2 H+ (R00310, EC 4.98.1.1). Catalysed by protoporphyrin/coproporphyrin ferrochelatase: UZ73_03970.

[Reaction sequence 7]
1) 5-Phospho-alpha-D-ribose 1-diphosphate <=> 1-(5-Phospho-D-ribosyl)-ATP. 1-(5-Phospho-D-ribosyl)-ATP + Diphosphate <=> ATP + 5-Phospho-alpha-D-ribose 1-diphosphate (R01071, EC 2.4.2.17). Catalysed by ATP phosphoribosyltransferase: hisG (UZ73_12135); ATP phosphoribosyltransferase regulatory subunit: hisZ (UZ73_01880).
2) 1-(5-Phospho-D-ribosyl)-ATP <=> Phosphoribosyl-AMP. 1-(5-Phospho-D-ribosyl)-ATP + H2O <=> Phosphoribosyl-AMP + Diphosphate (R04035, EC 3.6.1.31). Catalysed by phosphoribosyl-ATP pyrophosphohydrolase: UZ73_12100.
3) Phosphoribosyl-AMP <=> 5-(5-Phospho-D-ribosylaminoformimino)-1-(5-phosphoribosyl)-imidazole-4-carboxamide. Phosphoribosyl-AMP + H2O <=> 5-(5-Phospho-D-ribosylaminoformimino)-1-(5-phosphoribosyl)-imidazole-4-carboxamide (R04037, EC 3.5.4.19). Catalysed by phosphoribosyl-AMP cyclohydrolase: hisI (UZ73_12105), UZ73_17210.

Name of this pathway: Metabolic pathways - Alcaligenes faecalis ZD02
KEGG pathway afa01100
Class: Pathway map
